One subsystem of Path2Models BMID000000140470, a genome-scale metabolic model of Shewanella loihica (strain ATCC BAA-1088 / PV-4): 3 reactions and 10 genes.
The model assigns no subsystems; reactions are grouped by the KEGG pathway of their KEGG reaction, so a group may be only a fragment of its pathway. Arrows are two-way because the pipeline did not curate directions.

1. (S)-3-Hydroxybutanoyl-CoA hydro-lyase, EC 4.2.1.-, 4.2.1.116, 4.2.1.17, 4.2.1.55
   H2O + crotonoyl-CoA(4-) ⇌ (S)-3-hydroxybutanoyl-CoA(4-)  (intracellular)
   Genes: Shew_0019 or Shew_2425 or MetaCyc_GHQJ_558_MONOMER or MetaCyc_GHQJ_1727_MONOMER or MetaCyc_GHQJ_2661_MONOMER

2. 4-Nitrophenyl phosphate phosphohydrolase, EC 3.1.3.1, 3.1.3.2, 3.1.3.41
   H2O + 4-nitrophenyl phosphate ⇌ H(+) + 4-nitrophenolate + phosphate  (intracellular)
   Genes: Shew_0832 or Shew_1157 or Shew_1158 or Shew_3226

3. Benzoyl phosphate phosphohydrolase, EC 3.6.1.7
   H2O + Benzoyl phosphate ⇌ 2 H(+) + benzoate + phosphate  (intracellular)
   Genes: Shew_1628

Subsystem: Aminobenzoate degradation